mbry_add_from_modelseed_4 (xinlia/BuildGEM): Histidine metabolism
Organism: Methylocystis bryophila
11 reactions.
The model file names no subsystems; reactions are grouped by the subsystem or pathway that their identifiers have in BiGG, VMH, KEGG or MetaCyc, so a group may be only a fragment of its pathway.

1. Imidazole acetaldehyde:NAD+ oxidoreductase (rxn02853_c0), EC 1.2.1.3
   Imidazole acetaldehyde + H2O + NAD -> 4-Imidazoleacetate + NADH + 2 H+  (cytosol)

2. N-Methylhistamine:oxygen oxidoreductase (deaminating) (copper-containing) (rxn03195_c0), EC 1.4.3.4
   3-Methylhistamine + H2O + O2 -> Methylimidazoleacetaldehyde + NH3 + H2O2  (cytosol)

3. 1-(5-phospho-D-ribosyl)-ATP:diphosphate phospho-alpha-D-ribosyl-transferase (rxn00789_c0), EC 2.4.2.17
   Phosphoribosyl-ATP + PPi + H+ <-> ATP + PRPP  (cytosol)

4. L-Histidinol:NAD+ oxidoreductase (rxn02159_c0), EC 1.1.1.23
   L-Histidinol + NAD -> NADH + H+ + L-Histidinal  (cytosol)

5. L-Histidinal:NAD+ oxidoreductase (rxn00863_c0), EC 1.1.1.23
   L-Histidinal + H2O + NAD -> L-Histidine + NADH + 2 H+  (cytosol)

6. 5-Amino-2-oxopentanoate:2-oxoglutarate aminotransferase (rxn02320_c0), EC 2.6.1.9
   L-histidinol-phosphate + 2-Oxoglutarate <-> imidazole acetol-phosphate + L-Glutamate  (cytosol)

7. Imidazole-glycerol-3-phosphate synthase (rxn03135_c0), EC 2.4.2.-, 4.1.3.-, 4.3.2.10
   L-Glutamate + H+ + D-erythro-imidazol-glycerol-phosphate + AICAR -> L-Glutamine + phosphoribulosylformimino-AICAR-phosphate  (cytosol)

8. D-erythro-1-(Imidazol-4-yl)glycerol 3-phosphate hydro-lyase (rxn02473_c0), EC 4.2.1.19
   D-erythro-imidazol-glycerol-phosphate -> H2O + imidazole acetol-phosphate  (cytosol)

9. Phosphoribosyl-ATP pyrophosphohydrolase (rxn02834_c0), EC 3.6.1.31
   H2O + Phosphoribosyl-ATP -> PPi + 2 H+ + Phosphoribosyl-AMP  (cytosol)

10. 1-(5-phospho-D-ribosyl)-AMP 1,6-hydrolase (rxn02835_c0), EC 3.5.4.19
   Phosphoribosyl-AMP + H2O -> phosphoribosylformiminoaicar-phosphate  (cytosol)

11. N-(5'-Phospho-D-ribosylformimino)-5-amino-1- (5''-phospho-D-ribosyl)-4-imidazolecarboxamide ketol-isomerase (rxn03175_c0), EC 5.3.1.16
   phosphoribosylformiminoaicar-phosphate -> phosphoribulosylformimino-AICAR-phosphate  (cytosol)